Pathway: Nitrogen metabolism - Prosthecochloris sp. CIB 2401
KEGG pathway proc00910
Organism: Prosthecochloris sp. CIB 2401 (Prokaryotes > Bacteria > Chlorobiota > Prosthecochloris)
Projected from a reference pathway through KEGG orthologs, so not all of it need apply to this organism.
Class: Metabolism > Energy metabolism

[Reactions]
Nitrogen => Ammonia. 16 ATP + Nitrogen + 8 Reduced ferredoxin + 8 H+ + 16 H2O <=> 16 Orthophosphate + 16 ADP + 8 Oxidized ferredoxin + 2 Ammonia + Hydrogen (R05185, EC 1.18.6.1). Catalysed by nitrogenase molybdenum-iron protein alpha chain: nifD_2 (Ptc2401_01796); nitrogenase iron protein NifH: nifH1_2 (Ptc2401_01799); nitrogenase molybdenum-iron protein beta chain: nifK_2 (Ptc2401_01795).
Ammonia => L-Glutamine. ATP + L-Glutamate + Ammonia <=> ADP + Orthophosphate + L-Glutamine (R00253, EC 6.3.1.2). Catalysed by glutamine synthetase: Ptc2401_00678.
L-Glutamate <=> Ammonia. L-Glutamate + NADP+ + H2O <=> 2-Oxoglutarate + Ammonia + NADPH + H+ (R00248, EC 1.4.1.13, 1.4.1.4). Catalysed by glutamate dehydrogenase (NADP+): gdhA (Ptc2401_00744); glutamate synthase (NADPH) large chain: gltB_2 (Ptc2401_01751); glutamate synthase (NADPH) small chain: gltD (Ptc2401_00453), gltB_1 (Ptc2401_01750).
L-Glutamine => L-Glutamate. 2 L-Glutamate + NADP+ <=> L-Glutamine + 2-Oxoglutarate + NADPH + H+ (R00114, EC 1.4.1.13). Catalysed by glutamate synthase (NADPH) large chain: gltB_2; glutamate synthase (NADPH) small chain: gltD, gltB_1.
Hydroxylamine => Ammonia. Ammonia + NAD+ + H2O <=> Hydroxylamine + NADH + H+ (R00143, EC 1.7.99.1). Catalysed by hydroxylamine reductase: hcp (Ptc2401_01172).
2-Nitropropane => Nitrite. Ethylnitronate + Oxygen + Reduced FMN <=> Acetaldehyde + Nitrite + FMN + H2O (R00025, EC 1.13.12.16). Catalysed by nitronate monooxygenase: Ptc2401_01753.

[Modules complete in this genome]
Nitrogen fixation, nitrogen => ammonia (M00175)
